One subsystem of SRR9220051.asm1 (Gibbons-Lab/2021_microbiome_course_data), a genome-scale metabolic model of an organism or community that the file does not name: 8 reactions and 6 genes.
The model file names no subsystems; reactions are grouped by the subsystem or pathway that their identifiers have in BiGG, VMH, KEGG or MetaCyc, so a group may be only a fragment of its pathway.

reaction | equation | compartment | EC | gene rule | PMID
Adenosylcobinamide-phosphate synthase | Adenosyl-cobyric acid + 1-Aminopropan-2-ol + ATP → Adenosyl cobinamide + ADP + H+ + Phosphate | cytosol | 6.3.1.10 | k141_180_70 | -
Adenosylcobinamide-phosphate synthase | Adenosyl-cobyric acid + D-1-Aminopropan-2-ol O-phosphate + ATP → Adenosyl cobinamide phosphate + ADP + H+ + Phosphate | cytosol | 6.3.1.10 | k141_15_2 or k141_180_70 | -
Hydroxymethylpyrimidine kinase (CTP) | 4-Amino-5-hydroxymethyl-2-methylpyrimidine + CTP → 4-Amino-2-methyl-5-phosphomethylpyrimidine + CDP + H+ | cytosol | - | k141_251_6 | -
Hydroxymethylpyrimidine kinase (UTP) | 4-Amino-5-hydroxymethyl-2-methylpyrimidine + UTP → 4-Amino-2-methyl-5-phosphomethylpyrimidine + H+ + UDP | cytosol | - | k141_251_6 | -
Hydroxymethylpyrimidine kinase (GTP) | 4-Amino-5-hydroxymethyl-2-methylpyrimidine + GTP → 4-Amino-2-methyl-5-phosphomethylpyrimidine + GDP + H+ | cytosol | - | k141_251_6 | -
5,10-methylenetetrahydrofolate reductase (FADH2) | FADH2 + H+ + 5,10-Methylenetetrahydrofolate → 5-Methyltetrahydrofolate + FAD | cytosol | 1.7.99.5 | k141_47_10 | -
Phosphopantothenate-cysteine ligase | D-4'-Phosphopantothenate + CTP + L-Cysteine → N-((R)-4-Phosphopantothenoyl)-L-cysteine + CDP + H+ + Phosphate | cytosol | 6.3.2.5 | k141_265_27 | -
Protoporphyrinogen oxidase (anaerobic, menaquinone) | 3 Menaquinone 8 + Protoporphyrinogen IX → 3 Menaquinol 8 + Protoporphyrin | cytosol | - | k141_86_95 | -

Genes: k141_180_70, k141_15_2, k141_251_6, k141_47_10, k141_265_27, k141_86_95

Subsystem: Vitamins and Cofactor Biosynthesis